One subsystem of SRR22360822_bin.23 (ParkinsonLab/Chicken_microbiome), a genome-scale metabolic model of an organism or community that the file does not name: 8 reactions and 1 gene.

1. (2E,6E)-farnesyl-diphosphate:isopentenyl-diphosphate cistransferase (adding 8 isopentenyl units), EC 2.5.1.31
   7 Isopentenyldiphosphate + trans,trans,cis-Geranylgeranyl diphosphate → 7 PPi + 7 H+ + Bactoprenyl diphosphate  (cytosol)
   Genes: k141_164493_4651_3962

2. trans,trans,cis-geranylgeranyl-diphosphate:isopentenyl-diphosphate, EC 2.5.1.31
   H+ + Isopentenyldiphosphate + trans,trans,cis-Geranylgeranyl diphosphate → PPi + ditrans,dicis-Pentaprenyl diphosphate  (cytosol)
   Genes: k141_164493_4651_3962

3. ditrans,dicis-pentaprenyl-diphosphate:isopentenyl-diphosphate, EC 2.5.1.31
   Isopentenyldiphosphate + ditrans,dicis-Pentaprenyl diphosphate → PPi + H+ + ditrans,tricis-Hexaprenyl diphosphate  (cytosol)
   Genes: k141_164493_4651_3962

4. ditrans,tricis-hexaprenyl-diphosphate:isopentenyl-diphosphate, EC 2.5.1.31
   Isopentenyldiphosphate + ditrans,tricis-Hexaprenyl diphosphate → PPi + H+ + ditrans,tetracis-Heptaprenyl diphosphate  (cytosol)
   Genes: k141_164493_4651_3962

5. ditrans,tetracis-heptaprenyl-diphosphate:isopentenyl-diphosphate, EC 2.5.1.31
   Isopentenyldiphosphate + ditrans,tetracis-Heptaprenyl diphosphate → PPi + H+ + ditrans,pentacis-Octaprenyl diphosphate  (cytosol)
   Genes: k141_164493_4651_3962

6. ditrans,pentacis-octaprenyl-diphosphate:isopentenyl-diphosphate, EC 2.5.1.31
   Isopentenyldiphosphate + ditrans,pentacis-Octaprenyl diphosphate → PPi + H+ + ditrans,hexacis-Nonaprenyl diphosphate  (cytosol)
   Genes: k141_164493_4651_3962

7. ditrans,hexacis-nonaprenyl-diphosphate:isopentenyl-diphosphate, EC 2.5.1.31
   Isopentenyldiphosphate + ditrans,hexacis-Nonaprenyl diphosphate → PPi + 3 H+ + all trans Decaprenyl diphosphate  (cytosol)
   Genes: k141_164493_4651_3962

8. Di-trans-poly-cis-decaprenylcistransferase, EC 2.5.1.31
   Isopentenyldiphosphate + all trans Decaprenyl diphosphate → PPi + H+ + Bactoprenyl diphosphate  (cytosol)
   Genes: k141_164493_4651_3962

Subsystem: di-trans,poly-cis-undecaprenyl phosphate biosynthesis